One subsystem of AGORA2 Eubacterium cellulosolvens LD2006, a genome-scale metabolic model of Eubacterium cellulosolvens LD2006, version 2.01: 16 reactions and 19 genes.

1. 5-deoxyadenosine nuclosidase
   5-Deoxyadenosine + Water => 5-deoxyribose + Adenine  (cytosol)

2. acetylornithine transaminase, EC 2.6.1.11
   N(2)-acetyl-L-ornithine + 2-Oxoglutarate <=> 2-acetamido-5-oxopentanoate + L-glutamate  (cytosol)
   Genes: T358_RS0105220

3. glutamate 5-kinase, EC 2.7.2.11
   ATP + L-glutamate => ADP + L-Glutamate 5-phosphate  (cytosol)
   Genes: T358_RS0112245

4. Glutamate-5-semialdehyde dehydrogenase, reversible, EC 1.2.1.41
   L-Glutamate 5-phosphate + proton + Nicotinamide adenine dinucleotide phosphate - reduced <=> L-Glutamate 5-semialdehyde + Nicotinamide adenine dinucleotide phosphate + hydrogenphosphate  (cytosol)
   Genes: T358_RS0105280

5. ornithine transacetylase, EC 2.3.1.35
   N(2)-acetyl-L-ornithine + L-glutamate <=> N-acetyl-L-glutamate(2-) + Ornithine  (cytosol)
   Genes: T358_RS0105210

6. acetylglutamate kinase, EC 2.7.2.8
   N-acetyl-L-glutamate(2-) + ATP => N-acetyl-L-gamma-glutamyl phosphate(3-) + ADP  (cytosol)
   Genes: T358_RS0105215

7. ornithine cyclodeaminase, EC 4.3.1.12
   Ornithine => Ammonium + L-proline  (cytosol)
   Genes: T358_RS16130 or T358_RS0100540

8. L-ProlineNADP+ 5-oxidoreductase, EC 1.5.1.2
   Nicotinamide adenine dinucleotide phosphate + L-proline <=> 1-Pyrroline-5-carboxylate + 2 proton + Nicotinamide adenine dinucleotide phosphate - reduced  (cytosol)
   Genes: T358_RS0111000

9. L-ProlineNAD+ 5-Oxidoreductase, EC 1.5.1.2, 1.5.99.8
   Nicotinamide adenine dinucleotide + L-proline => 1-Pyrroline-5-carboxylate + 2 proton + Nicotinamide adenine dinucleotide - reduced  (cytosol)
   Genes: T358_RS0111000

10. proline racemase, EC 5.1.1.4
   L-proline <=> D-proline  (cytosol)
   Genes: T358_RS0109895

11. arginine decarboxylase, EC 4.1.1.19
   L-arginine + proton => agmatinium(2+) + Carbon dioxide  (cytosol)
   Genes: T358_RS0113350 or T358_RS0111805

12. Agmantine deiminase, EC 3.5.3.12
   agmatinium(2+) + Water => N-Carbamoylputrescine + Ammonium  (cytosol)
   Genes: T358_RS16825

13. Carbamate kinase, EC 2.7.2.2
   ATP + Carbon dioxide + Ammonium <=> ADP + Carbamoyl phosphate + 2 proton  (cytosol)
   Genes: T358_RS0104020

14. L-Erythro-4-Hydroxyglutamate:2-Oxoglutarate Aminotransferase, EC 2.6.1.1
   2-Oxoglutarate + erythro-4-hydroxy-L-glutamate(1-) => 4-hydroxy-2-oxoglutarate(2-) + L-glutamate  (cytosol)
   Genes: T358_RS0107830 or T358_RS0112925 or T358_RS0101620

15. methylthioadenosine nucleosidase, EC 3.2.2.16
   5-Methylthioadenosine + Water => 5-Methylthio-D-ribose + Adenine  (cytosol)
   Genes: (T358_RS0101960 or T358_RS0111230) and (T358_RS0101960 or T358_RS0111230)

16. 5-Methylthioribose-1-Phosphate Isomerase, EC 5.3.1.23
   5-Methylthio-5-deoxy-D-ribose 1-phosphate <=> 5-Methylthio-5-deoxy-D-ribulose 1-phosphate  (cytosol)
   Genes: T358_RS0101540

Subsystem: Arginine and proline metabolism